Pathway: Metabolic pathways - Polynucleobacter arcticus (part 5 of 6)
KEGG pathway pard01100
Organism: Polynucleobacter arcticus (Prokaryotes > Bacteria > Betaproteobacteria > Polynucleobacter)
Genes are placed on KEGG's reference pathway by orthology. The organism may not use every step.

## Further reactions
- L-Histidine <=> Hercynine. L-Histidine + 3 S-Adenosyl-L-methionine + H+ <=> Hercynine + 3 S-Adenosyl-L-homocysteine (R01169, EC 2.1.1.44). Catalysed by L-histidine Nalpha-methyltransferase: egtD (DN92_08720).
- 1D-myo-Inositol 3-phosphate <=> myo-Inositol. 1D-myo-Inositol 3-phosphate + H2O <=> myo-Inositol + Orthophosphate (R01187, EC 3.1.3.25). Catalysed by myo-inositol-1(or 4)-monophosphatase: DN92_05965.
- N4-Acetylaminobutanal <=> 4-Acetamidobutanoate. N4-Acetylaminobutanal + NAD+ + H2O <=> 4-Acetamidobutanoate + NADH + H+ (R05050, EC 1.2.1.3). Catalysed by aldehyde dehydrogenase (NAD+): DN92_08805.
- (S)-Malate <=> Pyruvate + CO2. (S)-Malate + NADP+ <=> Pyruvate + CO2 + NADPH + H+ (R00216, EC 1.1.1.40). Catalysed by malate dehydrogenase (oxaloacetate-decarboxylating)(NADP+): DN92_01140.
- Sulfate <=> Adenylyl sulfate. ATP + Sulfate <=> Diphosphate + Adenylyl sulfate (R00529, EC 2.7.7.4). Catalysed by sulfate adenylyltransferase subunit 1: DN92_07600; sulfate adenylyltransferase subunit 2: DN92_07595.
- 3'-Phosphoadenylyl sulfate <=> Sulfite. Thioredoxin + 3'-Phosphoadenylyl sulfate <=> Thioredoxin disulfide + Sulfite + Adenosine 3',5'-bisphosphate (R02021, EC 1.8.4.8). Catalysed by phosphoadenosine phosphosulfate reductase: DN92_07590.
- Sulfite <=> Hydrogen sulfide. Hydrogen sulfide + 3 NADP+ + 3 H2O <=> Sulfite + 3 NADPH + 3 H+ (R00858, EC 1.8.1.2). Catalysed by sulfite reductase (NADPH) hemoprotein beta-component: DN92_03980.
- Dihydrolipoylprotein <=> Lipoylprotein. Dihydrolipoylprotein + NAD+ <=> Lipoylprotein + NADH + H+ (R03815, EC 1.8.1.4). Catalysed by dihydrolipoyl dehydrogenase: lpdA.
- UDP-alpha-D-galactose <=> UDP-glucose. UDP-glucose <=> UDP-alpha-D-galactose (R00291, EC 5.1.3.2). Catalysed by UDP-glucose 4-epimerase: galE (DN92_02730).
- 2-Oxo-2,3-dihydrofuran-5-acetate <=> 3-Oxoadipate. 2-Oxo-2,3-dihydrofuran-5-acetate + H2O <=> 3-Oxoadipate (R02991, EC 3.1.1.24). Catalysed by 3-oxoadipate enol-lactonase: pcaD (DN92_03930).
- 1-Acyl-sn-glycerol 3-phosphate <=> Phosphatidate. Phosphatidate + CoA <=> 1-Acyl-sn-glycerol 3-phosphate + Acyl-CoA (R02241, EC 2.3.1.51). Catalysed by 1-acyl-sn-glycerol-3-phosphate acyltransferase: DN92_04885, DN92_09510.
- 2,5-Dioxopentanoate <=> 2-Oxoglutarate. 2,5-Dioxopentanoate + NADP+ + H2O <=> 2-Oxoglutarate + NADPH + H+ (R00264, EC 1.2.1.3). Catalysed by aldehyde dehydrogenase (NAD+): DN92_08805.
- (S)-1-Pyrroline-5-carboxylate <=> L-Proline. L-Proline + NAD+ <=> (S)-1-Pyrroline-5-carboxylate + NADH + H+ (R01248, EC 1.5.1.2). Catalysed by pyrroline-5-carboxylate reductase: DN92_09195.
- delta-Carotene <=> alpha-Carotene (R06962, EC 5.5.1.19). Catalysed by lycopene beta-cyclase: DN92_08740.
- Succinate semialdehyde <=> Succinate. Succinate semialdehyde + NAD+ + H2O <=> Succinate + NADH + H+ (R00713, EC 1.2.1.16). Catalysed by succinate-semialdehyde dehydrogenase / glutarate-semialdehyde dehydrogenase: DN92_01335.
- Succinate semialdehyde <=> Succinate. Succinate semialdehyde + NADP+ + H2O <=> Succinate + NADPH + H+ (R00714, EC 1.2.1.16, 1.2.1.79). Catalysed by succinate-semialdehyde dehydrogenase / glutarate-semialdehyde dehydrogenase: DN92_01335.
- Prephenate <=> L-Arogenate. Oxaloacetate + L-Arogenate <=> L-Aspartate + Prephenate (R01731, EC 2.6.1.57). Catalysed by aromatic-amino-acid transaminase: DN92_07665.
- L-Arogenate <=> L-Phenylalanine. L-Arogenate <=> L-Phenylalanine + H2O + CO2 (R00691, EC 4.2.1.51). Catalysed by chorismate mutase / prephenate dehydratase: DN92_08265.
- UDP-glucuronate <=> UDP-D-xylose. UDP-glucuronate <=> UDP-D-xylose + CO2 (R01384, EC 4.1.1.35). Catalysed by UDP-glucuronate decarboxylase: DN92_01325.
- D-Glucose 1-phosphate <=> D-Glucose 6-phosphate (R08639, EC 5.4.2.2). Catalysed by phosphomannomutase / phosphoglucomutase: DN92_04290.
- Hexadecanoic acid <=> Palmitoyl-CoA. ATP + Hexadecanoic acid + CoA <=> AMP + Palmitoyl-CoA + Diphosphate (R01280, EC 6.2.1.3). Catalysed by long-chain-fatty-acid---CoA ligase: DN92_05870.
- Ubiquinone + NADH + H+ => Ubiquinol + NAD+. Ubiquinone + NADH + H+ + 4 H+ <=> Ubiquinol + NAD+ + 4 H+ (R11945, EC 7.1.1.2). Catalysed by NADH-quinone oxidoreductase subunit A: DN92_04590; NADH-quinone oxidoreductase subunit B: DN92_04595; NADH-quinone oxidoreductase subunit C: DN92_04600; NADH-quinone oxidoreductase subunit D: DN92_04605; NADH-quinone oxidoreductase subunit E: DN92_04610; NADH-quinone oxidoreductase subunit F: DN92_04615; NADH-quinone oxidoreductase subunit G: DN92_04620; NADH-quinone oxidoreductase subunit H: DN92_04625; NADH-quinone oxidoreductase subunit I: DN92_04630; NADH-quinone oxidoreductase subunit J: DN92_04635; NADH-quinone oxidoreductase subunit K: DN92_04640; NADH-quinone oxidoreductase subunit L: DN92_04645; NADH-quinone oxidoreductase subunit M: DN92_04650; NADH-quinone oxidoreductase subunit N: DN92_04655.
- D-Ribose 5-phosphate <=> 5-Phospho-alpha-D-ribose 1-diphosphate. ATP + D-Ribose 5-phosphate <=> AMP + 5-Phospho-alpha-D-ribose 1-diphosphate (R01049, EC 2.7.6.1). Catalysed by ribose-phosphate pyrophosphokinase: DN92_09790.
- Thiosulfate <=> Sulfate. Thiosulfate + 5 H2O + 8 Ferricytochrome c <=> 2 Sulfate + 8 Ferrocytochrome c + 10 H+ (R10151). Catalysed by L-cysteine S-thiosulfotransferase: soxA (DN92_04095); L-cysteine S-thiosulfotransferase: soxX (DN92_04080); sulfur-oxidizing protein SoxY: DN92_04085, DN92_05375; sulfur-oxidizing protein SoxZ: DN92_04090, soxZ (DN92_05380).
- Hydrogen sulfide <=> Sulfur. Hydrogen sulfide + 2 Ferricytochrome c <=> Sulfur + 2 Ferrocytochrome c + 2 H+ (R09499, EC 1.8.2.3). Catalysed by sulfide dehydrogenase [flavocytochrome c] flavoprotein chain: DN92_02130; cytochrome subunit of sulfide dehydrogenase: DN92_02125.
- 2-Oxoadipate <=> Glutaryl-CoA. 2-Oxoadipate + CoA + NAD+ <=> Glutaryl-CoA + CO2 + NADH + H+ (R01933, EC 1.2.1.-). Catalysed by dihydrolipoyl dehydrogenase: lpdA.
- Presqualene diphosphate <=> 4,4'-Diapophytoene. Presqualene diphosphate <=> 4,4'-Diapophytoene + Diphosphate (R09793, EC 2.5.1.96). Catalysed by 4,4'-diapophytoene synthase: DN92_00960.
- Malonyl-[acyl-carrier protein] + Hexadecanoyl-[acp] <=> 3-Oxostearoyl-[acp]. Hexadecanoyl-[acp] + Malonyl-[acyl-carrier protein] <=> 3-Oxostearoyl-[acp] + Acyl-carrier protein + CO2 (R07762, EC 2.3.1.179). Catalysed by 3-oxoacyl-[acyl-carrier-protein] synthase II: fabF.
- 3-Oxostearoyl-[acp] <=> (3R)-3-Hydroxyoctadecanoyl-[acyl-carrier protein]. 3-Oxostearoyl-[acp] + NADPH + H+ <=> (3R)-3-Hydroxyoctadecanoyl-[acyl-carrier protein] + NADP+ (R07763, EC 1.1.1.100). Catalysed by 3-oxoacyl-[acyl-carrier protein] reductase: DN92_01090, DN92_04490, fabG.
- (3R)-3-Hydroxyoctadecanoyl-[acyl-carrier protein] <=> (2E)-Octadecenoyl-[acp]. (3R)-3-Hydroxyoctadecanoyl-[acyl-carrier protein] <=> (2E)-Octadecenoyl-[acp] + H2O (R07764, EC 2.3.1.-, 4.2.1.-). Catalysed by 3-hydroxyacyl-[acyl-carrier-protein] dehydratase: fabZ.
- (2E)-Octadecenoyl-[acp] <=> Octadecanoyl-[acyl-carrier protein]. (2E)-Octadecenoyl-[acp] + NADH + H+ <=> Octadecanoyl-[acyl-carrier protein] + NAD+ (R07765, EC 1.3.1.9). Catalysed by enoyl-[acyl-carrier protein] reductase I: DN92_02075.
- CoA <=> Acyl-carrier protein. CoA + Apo-[acyl-carrier protein] <=> Adenosine 3',5'-bisphosphate + Acyl-carrier protein (R01625, EC 2.7.8.7). Catalysed by holo-[acyl-carrier protein] synthase: DN92_07955.
- Acetyl-CoA <=> Malonyl-CoA. Malonyl-CoA <=> Acetyl-CoA + CO2 (R00233, EC 4.1.1.9). Catalysed by malonyl-CoA decarboxylase: DN92_02650.
- Acetoacetyl-CoA <=> Acetoacetate. Succinyl-CoA + Acetoacetate <=> Succinate + Acetoacetyl-CoA (R00410, EC 2.8.3.5). Catalysed by 3-oxoacid CoA-transferase subunit A: DN92_06120; 3-oxoacid CoA-transferase subunit B: DN92_06115.
- Acetoacetyl-CoA <=> (S)-3-Hydroxybutanoyl-CoA. (S)-3-Hydroxybutanoyl-CoA + NADP+ <=> Acetoacetyl-CoA + NADPH + H+ (R01976, EC 1.1.1.157). Catalysed by 3-hydroxybutyryl-CoA dehydrogenase: DN92_02170, DN92_05215, DN92_08520.
- (R)-3-Hydroxybutanoyl-CoA <=> Poly-beta-hydroxybutyrate. n (R)-3-Hydroxybutanoyl-CoA <=> Poly-beta-hydroxybutyrate + n CoA (R04254, EC 2.3.1.304). Catalysed by poly[(R)-3-hydroxyalkanoate] polymerase subunit PhaC: DN92_05685.
- Poly-beta-hydroxybutyrate <=> (R)-3-((R)-3-Hydroxybutanoyloxy)butanoate. Poly-beta-hydroxybutyrate + H2O <=> Poly[(R)-3-hydroxybutanoate]x + (R)-3-((R)-3-Hydroxybutanoyloxy)butanoate (R05118, EC 3.1.1.75). Catalysed by poly(3-hydroxybutyrate) depolymerase: DN92_07670.
- 3-Oxopropanoate <=> beta-Alanine. L-Alanine + 3-Oxopropanoate <=> Pyruvate + beta-Alanine (R00907, EC 2.6.1.18). Catalysed by beta-alanine--pyruvate transaminase: DN92_04055.
- Methylmalonate <=> (R)-Methylmalonyl-CoA. Methylmalonate + CoA + ATP <=> (R)-Methylmalonyl-CoA + AMP + Diphosphate (R03383, EC 6.2.1.-). Catalysed by malonyl-CoA/methylmalonyl-CoA synthetase: DN92_02640.
- 2,5-Dichloro-4-oxohex-2-enedioate <=> 2,5-Dichloro-carboxymethylenebut-2-en-4-olide. 2,5-Dichloro-carboxymethylenebut-2-en-4-olide + H2O <=> 2,5-Dichloro-4-oxohex-2-enedioate (R06835, EC 3.1.1.45). Catalysed by carboxymethylenebutenolidase: DN92_06310.
- L-Glutamate <=> L-Glutamine. L-Glutamine + H2O <=> L-Glutamate + Ammonia (R00256, EC 6.3.5.5). Catalysed by carbamoyl-phosphate synthase large subunit: carB; carbamoyl-phosphate synthase small subunit: DN92_04735.
- L-Glutamate <=> D-Glutamate (R00260, EC 5.1.1.3). Catalysed by glutamate racemase: murI (DN92_04145).
- 2-Oxoglutarate <=> L-Glutamate. 2 L-Glutamate + NADP+ <=> L-Glutamine + 2-Oxoglutarate + NADPH + H+ (R00114, EC 1.4.1.13). Catalysed by glutamate synthase (NADPH) large chain: DN92_00475; glutamate synthase (NADPH) small chain: gltD.
- Glyoxylate <=> Glycolate. Glycolate + NADP+ <=> Glyoxylate + NADPH + H+ (R00465, EC 1.1.1.79). Catalysed by glyoxylate/hydroxypyruvate/2-ketogluconate reductase: DN92_08085.
- Glyoxylate <=> Glycolate. Glycolate + Acceptor <=> Glyoxylate + Reduced acceptor (R00476, EC 1.1.99.14). Catalysed by glycolate dehydrogenase FAD-linked subunit: DN92_09175; glycolate dehydrogenase FAD-binding subunit: DN92_09180; glycolate dehydrogenase iron-sulfur subunit: DN92_09185.
- L-Serine + Glyoxylate <=> Glycine + Hydroxypyruvate. L-Serine + Pyruvate <=> Hydroxypyruvate + L-Alanine (R00585, EC 2.6.1.51). Catalysed by alanine-glyoxylate transaminase / serine-glyoxylate transaminase / serine-pyruvate transaminase: DN92_02775.
- Hydroxypyruvate <=> 2-Hydroxy-3-oxopropanoate (R01394, EC 5.3.1.22). Catalysed by hydroxypyruvate isomerase: hyi (DN92_05525).
- Pyruvate <=> (S)-Lactate. (S)-Lactate + 2 Ferricytochrome c <=> Pyruvate + 2 Ferrocytochrome c + 2 H+ (R00196, EC 1.1.2.3). Catalysed by L-lactate dehydrogenase (cytochrome): DN92_06940.
- Acetate <=> Acetyl adenylate. ATP + Acetate <=> Diphosphate + Acetyl adenylate (R00316, EC 6.2.1.1). Catalysed by acetyl-CoA synthetase: acs.
- Acetyl adenylate <=> Acetyl-CoA. Acetyl adenylate + CoA <=> AMP + Acetyl-CoA (R00236, EC 6.2.1.1). Catalysed by acetyl-CoA synthetase: acs.
- Acetaldehyde <=> Acetate. Acetaldehyde + NAD+ + H2O <=> Acetate + NADH + H+ (R00710, EC 1.2.1.3). Catalysed by aldehyde dehydrogenase (NAD+): DN92_08805.
- Acetaldehyde <=> Acetate. Acetaldehyde + NADP+ + H2O <=> Acetate + NADPH + H+ (R00711, EC 1.2.1.-). Catalysed by aldehyde dehydrogenase: DN92_05070.
- Pyruvate <=> Acetyl-CoA. Pyruvate + CoA + NAD+ <=> Acetyl-CoA + CO2 + NADH + H+ (R00209, EC 1.2.1.104). Catalysed by pyruvate dehydrogenase E1 component: aceE (DN92_05140); dihydrolipoyl dehydrogenase: lpdA; pyruvate dehydrogenase E2 component (dihydrolipoyllysine-residue acetyltransferase): aceF (DN92_05145).
- D-Alanine <=> D-Alanyl-D-alanine. ATP + 2 D-Alanine <=> ADP + Orthophosphate + D-Alanyl-D-alanine (R01150, EC 6.3.2.4). Catalysed by D-alanine-D-alanine ligase: DN92_00870.
- Pyruvate <=> Mercaptopyruvate. Mercaptopyruvate + Thioredoxin <=> Hydrogen sulfide + Pyruvate + Thioredoxin disulfide (R03105, EC 2.8.1.2). Catalysed by thiosulfate/3-mercaptopyruvate sulfurtransferase: DN92_08860.
- L-Cysteine + [Enzyme]-cysteine <=> [Enzyme]-S-sulfanylcysteine. [Enzyme]-cysteine + L-Cysteine <=> [Enzyme]-S-sulfanylcysteine + L-Alanine (R07460, EC 2.8.1.7). Catalysed by cysteine desulfurase: DN92_07650.
- Phosphoenolpyruvate <=> Pyruvate. Nucleoside triphosphate + Pyruvate <=> NDP + Phosphoenolpyruvate (R02320, EC 2.7.1.40). Catalysed by pyruvate kinase: pyk.
- Oxaloacetate <=> L-Aspartate. L-Aspartate + H2O + Oxygen <=> Oxaloacetate + Ammonia + Hydrogen peroxide (R00357, EC 1.4.3.16). Catalysed by L-aspartate oxidase: DN92_04215.
- 2-Oxoglutarate <=> Succinyl-CoA. 2-Oxoglutarate + CoA + NAD+ <=> Succinyl-CoA + CO2 + NADH + H+ (R08549, EC 1.2.1.105). Catalysed by 2-oxoglutarate dehydrogenase E1 component: sucA; dihydrolipoyl dehydrogenase: lpdA.
- (3S)-Citramalyl-CoA <=> (S)-2-Methylmalate. Succinyl-CoA + (S)-2-Methylmalate <=> Succinate + (3S)-Citramalyl-CoA (R03154, EC 2.8.3.22). Catalysed by itaconate CoA-transferase: DN92_07005.
- 2-Methylpropanoyl-CoA <=> 2-Methylprop-2-enoyl-CoA. 2-Methylpropanoyl-CoA + Acceptor <=> 2-Methylprop-2-enoyl-CoA + Reduced acceptor (R02661, EC 1.3.8.7). Catalysed by acyl-CoA dehydrogenase: DN92_07000.
- 2-Methylprop-2-enoyl-CoA <=> (S)-3-Hydroxyisobutyryl-CoA. 2-Methylprop-2-enoyl-CoA + H2O <=> (S)-3-Hydroxyisobutyryl-CoA (R04224, EC 4.2.1.17). Catalysed by enoyl-CoA hydratase: DN92_00780.
- (S)-3-Hydroxyisobutyrate <=> (S)-Methylmalonate semialdehyde. (S)-3-Hydroxyisobutyrate + NAD+ <=> (S)-Methylmalonate semialdehyde + NADH + H+ (R05066, EC 1.1.1.31). Catalysed by 3-hydroxyisobutyrate dehydrogenase: mmsB (DN92_06855).
- (S)-Methylmalonate semialdehyde <=> Propanoyl-CoA. (S)-Methylmalonate semialdehyde + CoA + NAD+ <=> Propanoyl-CoA + CO2 + NADH + H+ (R00935, EC 1.2.1.27). Catalysed by malonate-semialdehyde dehydrogenase (acetylating) / methylmalonate-semialdehyde dehydrogenase: mmsA.
- (S)-Methylmalonate semialdehyde <=> Methylmalonate. (S)-Methylmalonate semialdehyde + NAD+ + H2O <=> Methylmalonate + NADH + H+ (R03869, EC 1.2.1.3). Catalysed by aldehyde dehydrogenase (NAD+): DN92_08805.
- (S)-Methylmalonate semialdehyde <=> L-3-Aminoisobutanoate. L-Alanine + (S)-Methylmalonate semialdehyde <=> Pyruvate + L-3-Aminoisobutanoate (R04187, EC 2.6.1.18). Catalysed by beta-alanine--pyruvate transaminase: DN92_04055.
- 3-Fumarylpyruvate <=> Fumarate + Pyruvate. 3-Fumarylpyruvate + H2O <=> Fumarate + Pyruvate (R01085, EC 3.7.1.20). Catalysed by fumarylpyruvate hydrolase: DN92_06785.
- L-Phenylalanine <=> 2-Phenylacetamide. L-Phenylalanine + Oxygen <=> 2-Phenylacetamide + CO2 (R00698, EC 1.11.1.21). Catalysed by catalase-peroxidase: katG (DN92_01830).
- 4-Coumaryl alcohol <=> p-Hydroxyphenyl lignin (R04007, EC 1.11.1.21). Catalysed by catalase-peroxidase: katG.
- Coniferyl alcohol <=> Guaiacyl lignin (R02596, EC 1.11.1.21). Catalysed by catalase-peroxidase: katG.
- Sinapyl alcohol <=> Syringyl lignin (R03919, EC 1.11.1.21). Catalysed by catalase-peroxidase: katG.
- Itaconate <=> Itaconyl-CoA. ATP + Itaconate + CoA <=> ADP + Orthophosphate + Itaconyl-CoA (R02404, EC 6.2.1.5). Catalysed by succinyl-CoA synthetase alpha subunit: DN92_09380; succinyl-CoA synthetase beta subunit: DN92_09385.
- Itaconate <=> Itaconyl-CoA. Succinyl-CoA + Itaconate <=> Succinate + Itaconyl-CoA (R02407, EC 2.8.3.-). Catalysed by itaconate CoA-transferase: DN92_07005.
- GTP <=> Guanosine 3'-diphosphate 5'-triphosphate. ATP + GTP <=> AMP + Guanosine 3'-diphosphate 5'-triphosphate (R00429, EC 2.7.6.5). Catalysed by GTP pyrophosphokinase: DN92_06105; GTP diphosphokinase / guanosine-3',5'-bis(diphosphate) 3'-diphosphatase: DN92_04455.
- Guanosine 3'-diphosphate 5'-triphosphate <=> Guanosine 3',5'-bis(diphosphate). Guanosine 3'-diphosphate 5'-triphosphate + H2O <=> Guanosine 3',5'-bis(diphosphate) + Orthophosphate (R03409, EC 3.6.1.11, 3.6.1.40). Catalysed by exopolyphosphatase / guanosine-5'-triphosphate,3'-diphosphate pyrophosphatase: ppx (DN92_04860).
- Guanosine 3',5'-bis(diphosphate) <=> GDP. Guanosine 3',5'-bis(diphosphate) + H2O <=> GDP + Diphosphate (R00336, EC 3.1.7.2). Catalysed by GTP diphosphokinase / guanosine-3',5'-bis(diphosphate) 3'-diphosphatase: DN92_04455.
- GDP <=> GTP. GTP + Pyruvate <=> GDP + Phosphoenolpyruvate (R00430, EC 2.7.1.40). Catalysed by pyruvate kinase: pyk.
- GTP <=> 3',5'-Cyclic GMP. GTP <=> 3',5'-Cyclic GMP + Diphosphate (R00434, EC 4.6.1.1). Catalysed by adenylate cyclase: DN92_03235.
- Xanthosine 5'-phosphate <=> Xanthosine. Xanthosine 5'-phosphate + H2O <=> Xanthosine + Orthophosphate (R02719, EC 3.1.3.5). Catalysed by 5'-nucleotidase: DN92_06565, DN92_09690; 5'/3'-nucleotidase: DN92_06430.
- Xanthosine <=> Xanthine. Xanthosine + Orthophosphate <=> Xanthine + alpha-D-Ribose 1-phosphate (R02297, EC 2.4.2.1). Catalysed by purine/pyrimidine-nucleoside phosphorylase: DN92_09035.
- dGTP <=> dGMP. dGTP + H2O <=> dGMP + Diphosphate (R01855, EC 3.6.1.-). Catalysed by XTP/dITP diphosphohydrolase: rdgB (DN92_04430).
- Deoxyguanosine <=> dGMP. dGMP + H2O <=> Deoxyguanosine + Orthophosphate (R01968, EC 3.1.3.5). Catalysed by 5'-nucleotidase: DN92_06565, DN92_09690; 5'/3'-nucleotidase: DN92_06430.
- Dihydrofolate <=> Folate. Dihydrofolate + NAD+ <=> Folate + NADH + H+ (R02235, EC 1.5.1.3). Catalysed by dihydrofolate reductase: DN92_08105.
- Folate <=> Tetrahydrofolate. Tetrahydrofolate + 2 NAD+ <=> Folate + 2 NADH + 2 H+ (R00937, EC 1.5.1.3). Catalysed by dihydrofolate reductase: DN92_08105.
- Tetrahydrofolate <=> 10-Formyltetrahydrofolate. 10-Formyltetrahydrofolate + H2O <=> Formate + Tetrahydrofolate (R00944, EC 3.5.1.10). Catalysed by formyltetrahydrofolate deformylase: purU (DN92_04100).
- Folinic acid <=> 5,10-Methenyltetrahydrofolate. ATP + Folinic acid + H+ <=> ADP + Orthophosphate + 5,10-Methenyltetrahydrofolate (R02301, EC 6.3.3.2). Catalysed by 5-formyltetrahydrofolate cyclo-ligase: DN92_10205.
- Tetrahydrofolate <=> 10-Formyltetrahydrofolate. L-Methionyl-tRNA + 10-Formyltetrahydrofolate <=> Tetrahydrofolate + N-Formylmethionyl-tRNA (R03940, EC 2.1.2.9). Catalysed by methionyl-tRNA formyltransferase: DN92_02570, DN92_07845, DN92_10555.
- Tetrahydrofolate <=> 5,10-Methenyltetrahydrofolate. 5'-Phosphoribosylglycinamide + 5,10-Methenyltetrahydrofolate + H2O <=> 5'-Phosphoribosyl-N-formylglycinamide + Tetrahydrofolate (R04326, EC 2.1.2.2). Catalysed by phosphoribosylglycinamide formyltransferase 1: DN92_08980.
- Folate <=> Tetrahydrofolate. Tetrahydrofolate + 2 NADP+ <=> Folate + 2 NADPH + 2 H+ (R00940, EC 1.5.1.3). Catalysed by dihydrofolate reductase: DN92_08105.
- Dihydrofolate <=> Folate. Dihydrofolate + NADP+ <=> Folate + NADPH + H+ (R02236, EC 1.5.1.3). Catalysed by dihydrofolate reductase: DN92_08105.
- Thiosulfate <=> Sulfite. Thiosulfate + Cyanide ion <=> Sulfite + Thiocyanate (R01931, EC 2.8.1.1). Catalysed by thiosulfate/3-mercaptopyruvate sulfurtransferase: DN92_08860.
- P1,P4-Bis(5'-adenosyl)tetraphosphate <=> ADP. P1,P4-Bis(5'-adenosyl)tetraphosphate + H2O <=> 2 ADP (R00125, EC 3.6.1.41). Catalysed by bis(5'-nucleosyl)-tetraphosphatase (symmetrical): DN92_01225.
- AMP <=> Adenosine. ATP + Adenosine <=> ADP + AMP (R00185, EC 2.7.1.20). Catalysed by adenosine kinase: DN92_01055.
- Adenosine <=> Adenine. Adenosine + Orthophosphate <=> Adenine + alpha-D-Ribose 1-phosphate (R01561, EC 2.4.2.1). Catalysed by purine-nucleoside/S-methyl-5'-thioadenosine phosphorylase / adenosine deaminase: pgeF; purine/pyrimidine-nucleoside phosphorylase: DN92_09035.
- AMP <=> Adenine. AMP + Diphosphate <=> Adenine + 5-Phospho-alpha-D-ribose 1-diphosphate (R00190, EC 2.4.2.7). Catalysed by adenine phosphoribosyltransferase: DN92_05880.
- ATP <=> 3',5'-Cyclic AMP. ATP <=> 3',5'-Cyclic AMP + Diphosphate (R00089, EC 4.6.1.1). Catalysed by adenylate cyclase: DN92_03235.
- dATP <=> dADP. dATP + Pyruvate <=> dADP + Phosphoenolpyruvate (R01138, EC 2.7.1.40). Catalysed by pyruvate kinase: pyk.
- dADP <=> dAMP. ATP + dAMP <=> ADP + dADP (R01547, EC 2.7.4.3). Catalysed by adenylate kinase: DN92_01445.
- dAMP <=> Deoxyadenosine. dAMP + H2O <=> Deoxyadenosine + Orthophosphate (R02088, EC 3.1.3.5). Catalysed by 5'-nucleotidase: DN92_06565, DN92_09690; 5'/3'-nucleotidase: DN92_06430.
- Cob(I)yrinate a,c diamide <=> Adenosyl cobyrinate a,c diamide. Cob(I)yrinate a,c diamide + ATP <=> Adenosyl cobyrinate a,c diamide + Triphosphate (R05220, EC 2.5.1.17). Catalysed by cob(I)alamin adenosyltransferase: DN92_09170.
- 1-(5'-Phosphoribosyl)-5-amino-4-imidazolecarboxamide <=> 5-Amino-4-imidazolecarboxyamide. 1-(5'-Phosphoribosyl)-5-amino-4-imidazolecarboxamide + Diphosphate <=> 5-Amino-4-imidazolecarboxyamide + 5-Phospho-alpha-D-ribose 1-diphosphate (R04378, EC 2.4.2.7). Catalysed by adenine phosphoribosyltransferase: DN92_05880.
- Dimethylallyl diphosphate <=> tRNA containing 6-isopentenyladenosine. Dimethylallyl diphosphate + tRNA adenine <=> Diphosphate + tRNA containing 6-isopentenyladenosine (R01122, EC 2.5.1.75). Catalysed by tRNA dimethylallyltransferase: DN92_09070.
- 3-Methyl-2-oxobutanoic acid <=> L-Valine. L-Valine + Pyruvate <=> 3-Methyl-2-oxobutanoic acid + L-Alanine (R01215, EC 2.6.1.66). Catalysed by alanine-synthesizing transaminase: DN92_07820.
- D-Fructose 1-phosphate <=> Glycerone phosphate. D-Fructose 1-phosphate <=> Glycerone phosphate + D-Glyceraldehyde (R02568, EC 4.1.2.13). Catalysed by fructose-bisphosphate aldolase, class II: DN92_09320.
- D-Mannose <=> D-Mannose 6-phosphate. Protein N(pi)-phospho-L-histidine + D-Mannose <=> Protein histidine + D-Mannose 6-phosphate (R02630, EC 2.7.1.191). Catalysed by mannose PTS system EIIA component: DN92_09955.
- CTP <=> CMP. CTP + H2O <=> CMP + Diphosphate (R00515, EC 3.6.1.-). Catalysed by nucleoside triphosphate pyrophosphatase: DN92_02720.
- CMP <=> Cytidine. CMP + H2O <=> Cytidine + Orthophosphate (R00511, EC 3.1.3.5). Catalysed by 5'-nucleotidase: DN92_06565, DN92_09690; 5'/3'-nucleotidase: DN92_06430.
- Cytidine <=> Cytosine. Cytidine + Orthophosphate <=> Cytosine + alpha-D-Ribose 1-phosphate (R02296, EC 2.4.2.2). Catalysed by purine/pyrimidine-nucleoside phosphorylase: DN92_09035.
- CDP <=> CMP. ATP + CMP <=> ADP + CDP (R00512, EC 2.7.4.25). Catalysed by CMP/dCMP kinase: DN92_08245.
- dCTP <=> dUTP. dCTP + H2O <=> dUTP + Ammonia (R02325, EC 3.5.4.13). Catalysed by dCTP deaminase: DN92_02530.
- dUDP <=> dUMP. ATP + dUMP <=> ADP + dUDP (R02098, EC 2.7.4.9). Catalysed by dTMP kinase: DN92_05485.
- L-Serine <=> 5,10-Methylenetetrahydromethanopterin. L-Serine + 5,6,7,8-Tetrahydromethanopterin <=> 5,10-Methylenetetrahydromethanopterin + Glycine + H2O (R09099, EC 2.1.2.1). Catalysed by glycine hydroxymethyltransferase: glyA.
- D-Glycerate <=> 2-Hydroxy-3-oxopropanoate. D-Glycerate + NAD+ <=> 2-Hydroxy-3-oxopropanoate + NADH + H+ (R01745, EC 1.1.1.60). Catalysed by 2-hydroxy-3-oxopropionate reductase: DN92_05520.
- D-Glycerate <=> 2-Hydroxy-3-oxopropanoate. D-Glycerate + NADP+ <=> 2-Hydroxy-3-oxopropanoate + NADPH + H+ (R01747, EC 1.1.1.60). Catalysed by 2-hydroxy-3-oxopropionate reductase: DN92_05520.
- N-Acetyl-D-glucosamine <=> N-Acetyl-alpha-D-glucosamine 1-phosphate. N-Acetyl-D-glucosamine + ATP <=> N-Acetyl-alpha-D-glucosamine 1-phosphate + ADP (R08968, EC 2.7.1.162, 2.7.1.-). Catalysed by N-acetylmuramate 1-kinase: DN92_09535.
- Chitobiose <=> N-Acetyl-D-glucosamine. Chitobiose + H2O <=> 2 N-Acetyl-D-glucosamine (R00022, EC 3.2.1.52). Catalysed by beta-N-acetylhexosaminidase: DN92_07950.
- Uroporphyrinogen I <=> Coproporphyrinogen I. Uroporphyrinogen I <=> Coproporphyrinogen I + 4 CO2 (R04972, EC 4.1.1.37). Catalysed by uroporphyrinogen decarboxylase: DN92_00095.
- Heme <=> Heme O. Heme + H2O + trans,trans-Farnesyl diphosphate <=> Heme O + Diphosphate (R07411, EC 2.5.1.141). Catalysed by heme o synthase: DN92_09845.
- Heme O <=> Heme A. Heme O + H2O + 2 Acceptor <=> Heme A + 2 Reduced acceptor (R07412, EC 1.17.99.9). Catalysed by heme a synthase: DN92_09850.
- Hydroxyproline <=> L-1-Pyrroline-3-hydroxy-5-carboxylate. Hydroxyproline + NAD+ <=> L-1-Pyrroline-3-hydroxy-5-carboxylate + NADH + H+ (R03291, EC 1.5.1.2). Catalysed by pyrroline-5-carboxylate reductase: DN92_09195.
- Hydroxyproline <=> L-1-Pyrroline-3-hydroxy-5-carboxylate. Hydroxyproline + NADP+ <=> L-1-Pyrroline-3-hydroxy-5-carboxylate + NADPH + H+ (R03293, EC 1.5.1.2). Catalysed by pyrroline-5-carboxylate reductase: DN92_09195.
- alpha-D-Ribose 1-phosphate <=> D-Ribose 5-phosphate (R01057, EC 5.4.2.2). Catalysed by phosphomannomutase / phosphoglucomutase: DN92_04290.
- UMP <=> UTP. UTP + H2O <=> UMP + Diphosphate (R00662, EC 3.6.1.-). Catalysed by nucleoside triphosphate pyrophosphatase: DN92_02720.
- UMP <=> Uridine. UMP + H2O <=> Uridine + Orthophosphate (R00963, EC 3.1.3.5). Catalysed by 5'-nucleotidase: DN92_06565, DN92_09690; 5'/3'-nucleotidase: DN92_06430.
- UMP <=> Uracil. UMP + Diphosphate <=> Uracil + 5-Phospho-alpha-D-ribose 1-diphosphate (R00966, EC 2.4.2.9). Catalysed by pyrimidine operon attenuation protein / uracil phosphoribosyltransferase: DN92_01250.
- Thiamin diphosphate <=> Thiamin monophosphate. Thiamin diphosphate + H2O <=> Thiamin monophosphate + Orthophosphate (R00615, EC 3.6.1.-). Catalysed by ribosome biogenesis GTPase / thiamine phosphate phosphatase: rsgA.
- Thiamin diphosphate <=> Thiamin triphosphate. Thiamin diphosphate + ADP <=> Thiamin triphosphate + AMP (R11319, EC 2.7.4.3). Catalysed by adenylate kinase: DN92_01445.
- Inositol 1-phosphate <=> myo-Inositol. Inositol 1-phosphate + H2O <=> myo-Inositol + Orthophosphate (R01185, EC 3.1.3.25). Catalysed by myo-inositol-1(or 4)-monophosphatase: DN92_05965.
- Menaquinone <=> Menaquinol. Menaquinone + H+ + NADH <=> Menaquinol + NAD+ (R02964, EC 1.6.5.2). Catalysed by NAD(P)H dehydrogenase (quinone): DN92_06150, DN92_10145.
- 2-Polyprenyl-6-methoxyphenol <=> 2-Polyprenyl-6-methoxy-1,4-benzoquinone. 2-Polyprenyl-6-methoxyphenol + Oxygen <=> 2-Polyprenyl-6-methoxy-1,4-benzoquinone + H2O (R08773, EC 1.14.13.-). Catalysed by 2-octaprenyl-6-methoxyphenol hydroxylase: DN92_09550.
- 2-Polyprenyl-6-methoxy-1,4-benzoquinone <=> 2-Polyprenyl-3-methyl-6-methoxy-1,4-benzoquinone. 2-Polyprenyl-6-methoxy-1,4-benzoquinone + S-Adenosyl-L-methionine <=> 2-Polyprenyl-3-methyl-6-methoxy-1,4-benzoquinone + S-Adenosyl-L-homocysteine (R08774). Catalysed by demethylmenaquinone methyltransferase / 2-methoxy-6-polyprenyl-1,4-benzoquinol methylase: DN92_09670.
- 2-Polyprenyl-3-methyl-6-methoxy-1,4-benzoquinone <=> 2-Polyprenyl-3-methyl-5-hydroxy-6-methoxy-1,4-benzoquinone. 2-Polyprenyl-3-methyl-6-methoxy-1,4-benzoquinone + Reduced acceptor + Oxygen <=> 2-Polyprenyl-3-methyl-5-hydroxy-6-methoxy-1,4-benzoquinone + Acceptor + H2O (R08775, EC 1.14.13.-). Catalysed by 3-demethoxyubiquinol 3-hydroxylase: DN92_00810.
- Links Ubiquinol and Ubiquinone. 2 Ubiquinol + Oxygen + 4 H+ <=> 2 Ubiquinone + 2 H2O + 4 H+ (R11325, EC 7.1.1.7). Catalysed by cytochrome bd ubiquinol oxidase subunit I: DN92_02290; cytochrome bd ubiquinol oxidase subunit II: DN92_02285.
- meso-2,6-Diaminoheptanedioate <=> UDP-N-acetylmuramoyl-L-alanyl-gamma-D-glutamyl-meso-2,6-diaminopimelate. ATP + UDP-N-acetylmuramoyl-L-alanyl-D-glutamate + meso-2,6-Diaminoheptanedioate <=> ADP + Orthophosphate + UDP-N-acetylmuramoyl-L-alanyl-gamma-D-glutamyl-meso-2,6-diaminopimelate (R02788, EC 6.3.2.13). Catalysed by UDP-N-acetylmuramoyl-L-alanyl-D-glutamate--2,6-diaminopimelate ligase: DN92_00835.
- UDP-N-acetylmuramoyl-L-alanyl-gamma-D-glutamyl-meso-2,6-diaminopimelate <=> UDP-N-acetylmuramoyl-L-alanyl-D-glutamyl-6-carboxy-L-lysyl-D-alanyl-D-alanine. ATP + UDP-N-acetylmuramoyl-L-alanyl-gamma-D-glutamyl-meso-2,6-diaminopimelate + D-Alanyl-D-alanine <=> ADP + Orthophosphate + UDP-N-acetylmuramoyl-L-alanyl-D-glutamyl-6-carboxy-L-lysyl-D-alanyl-D-alanine (R04617, EC 6.3.2.10). Catalysed by UDP-N-acetylmuramoyl-tripeptide--D-alanyl-D-alanine ligase: DN92_00840.
- UDP-N-acetylmuramoyl-L-alanyl-D-glutamyl-6-carboxy-L-lysyl-D-alanyl-D-alanine <=> Undecaprenyl-diphospho-N-acetylmuramoyl-L-alanyl-D-glutamyl-meso-2,6-diaminopimeloyl-D-alanyl-D-alanine. UDP-N-acetylmuramoyl-L-alanyl-D-glutamyl-6-carboxy-L-lysyl-D-alanyl-D-alanine + di-trans,poly-cis-Undecaprenyl phosphate <=> UMP + Undecaprenyl-diphospho-N-acetylmuramoyl-L-alanyl-D-glutamyl-meso-2,6-diaminopimeloyl-D-alanyl-D-alanine (R05630, EC 2.7.8.13). Catalysed by phospho-N-acetylmuramoyl-pentapeptide-transferase: DN92_00845.
